Organism: Homo sapiens
Category: Metabolic

Summary
A triglyceride (TG, triacylglycerol, TAG, or triacylglyceride) is an ester derived from glycerol and three fatty acids. Triglycerides are the main constituents of body fat in humans and other animals, as well as vegetable fat. They are also present in the blood to enable the bidirectional transference of adipose fat and blood glucose from the liver, and are a major component of human skin oils. (Wikipedia) De novo biosynthesis of triglycerides is also known as the phosphatidic acid pathway, and it is mainly associated with the liver and adipose tissue. All membrane-localized enzymes are coloured dark green in the image. First, dihydroxyacetone phosphate (or glycerone phosphate) from glycolysis is used by the cytosolic enzyme glycerol-3-phosphate dehydrogenase [NAD(+)] to synthesize sn-glycerol 3-phosphate. Second, the mitochondrial outer membrane enzyme glycerol-3-phosphate acyltransferase esterifies an acyl-group to the sn-1 position of sn-glycerol 3-phosphate to form 1-acyl-sn-glycerol 3-phosphate (lysophosphatidic acid or LPA). The next three steps are localized to the endoplasmic reticulum membrane. The enzyme 1-acyl-sn-glycerol-3-phosphate acyltransferase converts LPA into phosphatidic acid (1,2-diacyl-sn-glycerol 3-phosphate) by esterifying an acyl-group to the sn-2 position of the glycerol backbone. Next, magnesium-dependent phosphatidate phosphatase catalyzes the conversion of phosphatidic acid into diacylglycerol. Last, the enzyme diacylglycerol O-acyltransferase synthesizes triacylglycerol from diacylglycerol and a fatty acyl-CoA.

Proteins
Glycerol-3-phosphate acyltransferase 1, mitochondrial (GPAM, Q9HCL2); Glycerol-3-phosphate dehydrogenase [NAD(+)], cytoplasmic (GPD1, P21695); 1-acyl-sn-glycerol-3-phosphate acyltransferase alpha (AGPAT1, Q99943); Diacylglycerol O-acyltransferase 1 (DGAT1, O75907); Phosphatidate phosphatase LPIN1 (LPIN1, Q14693)

Metabolites
Anteisopentacosanoyl-CoA; Coenzyme A; DG(a-25:0/i-12:0/0:0); Dihydroxyacetone phosphate; Glycerol 3-phosphate; Hydrogen Ion; Isodocosanoyl-CoA; Isododecanoyl-CoA; LPA(a-25:0/0:0); NAD; NADH; PA(a-25:0/i-12:0); Phosphate; TG(a-25:0/i-12:0/i-22:0); Water

Steps
1. NADH + Dihydroxyacetone phosphate + Hydrogen Ion => NAD + Glycerol 3-phosphate; catalyst: Glycerol-3-phosphate dehydrogenase [NAD(+)], cytoplasmic (GPD1)
2. Anteisopentacosanoyl-CoA + Glycerol 3-phosphate => Coenzyme A + LPA(a-25:0/0:0); catalyst: Glycerol-3-phosphate acyltransferase 1, mitochondrial (GPAM)
3. LPA(a-25:0/0:0) + Isododecanoyl-CoA => Coenzyme A + PA(a-25:0/i-12:0); catalyst: 1-acyl-sn-glycerol-3-phosphate acyltransferase alpha (AGPAT1)
4. Water + PA(a-25:0/i-12:0) => DG(a-25:0/i-12:0/0:0) + Phosphate; catalyst: Phosphatidate phosphatase LPIN1 (LPIN1)
5. DG(a-25:0/i-12:0/0:0) + Isodocosanoyl-CoA => Coenzyme A + TG(a-25:0/i-12:0/i-22:0); catalyst: Diacylglycerol O-acyltransferase 1 (DGAT1)

Linked pathways
Glycolysis via Dihydroxyacetone phosphate

References
PMID 18238778, PMID 21873652, PMID 16214399, PMID 8944226, PMID 24549054, PMID 7772607, PMID 14702039, PMID 17974005

Pathway: De Novo Triacylglycerol Biosynthesis TG(a-25:0/i-12:0/i-22:0) (SMP0039285, PW040189)